Pathway: Vancomycin resistance - Janthinobacterium sp. LM6
KEGG pathway jal01502
Organism: Janthinobacterium sp. LM6 (Prokaryotes > Bacteria > Betaproteobacteria > Janthinobacterium)
The steps and any description are KEGG's general ones. This genome's genes are matched to them by orthology.
Class: Human Diseases > Drug resistance: antimicrobial

Genes
- BZG29_00870: D-alanyl-D-alanine dipeptidase [K08641; EC 3.4.13.22]
- BZG29_05645: D-alanine--D-alanine ligase [K01921; EC 6.3.2.4]
- BZG29_19310: alanine racemase [K01775; EC 5.1.1.1]
- BZG29_20270: alanine racemase [K01775; EC 5.1.1.1]
- BZG29_05615: UDP-N-acetylmuramoyl-tripeptide--D-alanyl-D-alanine ligase [K01929; EC 6.3.2.10]
- BZG29_05620: phospho-N-acetylmuramoyl-pentapeptide-transferase [K01000; EC 2.7.8.13]
- BZG29_05635: undecaprenyldiphospho-muramoylpentapeptide beta-N-acetylglucosaminyltransferase [K02563; EC 2.4.1.227]
